# Cardiolipin Biosynthesis CL(8:0/14:0/i-24:0/25:0) (SMP0674962)

Organism: Rattus norvegicus
Category: Metabolite Pathway / Metabolic
Propagated by homology from SMP0230507

## Summary
Cardiolipin (CL) is an important component of the inner mitochondrial membrane where it constitutes about 20% of the total lipid composition. It is essential for the optimal function of numerous enzymes that are involved in mitochondrial energy metabolism (Wikipedia). Cardiolipin biosynthesis occurs mainly in the mitochondria, but there also exists an alternative synthesis route for CDP-diacylglycerol that takes place in the endoplasmic reticulum. This second route may supplement this pathway. All membrane-localized enzymes are coloured dark green in the image. First, dihydroxyacetone phosphate (or glycerone phosphate) from glycolysis is used by the cytosolic enzyme glycerol-3-phosphate dehydrogenase [NAD(+)] to synthesize sn-glycerol 3-phosphate. Second, the mitochondrial outer membrane enzyme glycerol-3-phosphate acyltransferase esterifies an acyl-group to the sn-1 position of sn-glycerol 3-phosphate to form 1-acyl-sn-glycerol 3-phosphate (lysophosphatidic acid or LPA). Third, the enzyme 1-acyl-sn-glycerol-3-phosphate acyltransferase converts LPA into phosphatidic acid (PA or 1,2-diacyl-sn-glycerol 3-phosphate) by esterifying an acyl-group to the sn-2 position of the glycerol backbone. PA is then transferred to the inner mitochondrial membrane to continue cardiolipin synthesis. Fourth, magnesium-dependent phosphatidate cytidylyltransferase catalyzes the conversion of PA into CDP-diacylglycerol. Fifth, CDP-diacylglycerol--glycerol-3-phosphate 3-phosphatidyltransferase synthesizes phosphatidylglycerophosphate (PGP). Sixth, phosphatidylglycerophosphatase and protein-tyrosine phosphatase dephosphorylates PGP to form phosphatidylglycerol (PG). Last, cardiolipin synthase catalyzes the synthesis of cardiolipin by transferring a phosphatidyl group from a second CDP-diacylglycerol to PG. It requires a divalent metal cation cofactor.

## References
PMID 15057822, PMID 22673903, PMID 15489334, PMID 15632090